One subsystem of Olsenella_uli_DSM_7084_SEED_model (Waschina/gapseqEval), a genome-scale metabolic model of Olsenella uli DSM 7084: 12 reactions and 11 genes.
The model file names no subsystems; reactions are grouped by the subsystem or pathway that their identifiers have in BiGG, VMH, KEGG or MetaCyc, so a group may be only a fragment of its pathway.

- Phosphate + N-Ribosylnicotinamide <=> H+ + Nicotinamide + Ribose 1-phosphate in the cytosol_0. N-Ribosylnicotinamide:orthophosphate ribosyltransferase (EC 2.4.2.1), encoded by fig|633147.4.peg.1433 or fig|633147.4.peg.1470 or fig|633147.4.peg.190.
- Phosphate + Nicotinate D-ribonucleoside <=> H+ + Niacin + Ribose 1-phosphate in the cytosol_0. Nicotinate D-ribonucleoside:orthophosphate ribosyltransferase (EC 2.4.2.1), encoded by fig|633147.4.peg.1470 or fig|633147.4.peg.190 or fig|633147.4.peg.1433.
- PPi + Nicotinate ribonucleotide <=> PRPP + Niacin in the cytosol_0. Nicotinate D ribonucleotide diphosphate phosphoribosyltransferase (EC 2.4.2.11), encoded by fig|633147.4.peg.756.
- H+ + PRPP + Quinolinate => CO2 + PPi + Nicotinate ribonucleotide in the cytosol_0. Nicotinate nucleotide pyrophosphate phosphoribosyltransferase carboxylating (EC 2.4.2.19), encoded by fig|633147.4.peg.1398.
- ATP + Nicotinate ribonucleotide <=> PPi + Deamido-NAD in the cytosol_0. ATP:nicotinamide-nucleotide adenylyltransferase (EC 2.7.7.1, 2.7.7.18), encoded by fig|633147.4.peg.877 or fig|633147.4.peg.877.
- H2O + ATP + L-Glutamine + Deamido-NAD => NAD + PPi + AMP + L-Glutamate + 2 H+ in the cytosol_0. Deamido-NAD+:L-glutamine amido-ligase (AMP-forming) (EC 6.3.5.1), encoded by fig|633147.4.peg.182.
- ATP + NH3 + Deamido-NAD => NAD + PPi + AMP + 2 H+ in the cytosol_0. deamido NAD plus ammonia ligase AMP forming (EC 6.3.1.5, 6.3.5.1), encoded by fig|633147.4.peg.182.
- ATP + N-Ribosylnicotinamide <=> ADP + H+ + Nicotinamide ribonucleotide in the cytosol_0. ATP:N-ribosylnicotinamide 5'-phosphotransferase (EC 2.7.1.22), encoded by fig|633147.4.peg.1009.
- ATP + Nicotinamide ribonucleotide <=> NAD + PPi in the cytosol_0. ATP:nicotinamide-nucleotide adenylyltransferase (EC 2.7.7.1, 2.7.7.18), encoded by fig|633147.4.peg.877.
- ATP + NAD <=> NADP + ADP + H+ in the cytosol_0. ATP:NAD+ 2'-phosphotransferase (EC 2.7.1.23), encoded by fig|633147.4.peg.1121.
- O2 + L-Aspartate => H2O2 + H+ + Iminoaspartate in the cytosol_0. L aspartate oxygen oxidoreductase (EC 1.4.3.16), encoded by fig|633147.4.peg.1399.
- Glycerone-phosphate + Iminoaspartate => 2 H2O + Phosphate + Quinolinate in the cytosol_0. glycerone phosphate iminosuccinate alkyltransferase cyclizing (EC 2.5.1.72), encoded by fig|633147.4.peg.1400.

Genes: fig|633147.4.peg.1400, fig|633147.4.peg.182, fig|633147.4.peg.1398, fig|633147.4.peg.877, fig|633147.4.peg.1433, fig|633147.4.peg.1470, fig|633147.4.peg.190, fig|633147.4.peg.756, fig|633147.4.peg.1009, fig|633147.4.peg.1121, fig|633147.4.peg.1399

Subsystem: Nicotinate and nicotinamide metabolism